One subsystem of E. coli iJR904 (bioasp/meneco-pp), a genome-scale metabolic model of an organism or community that the file does not name: 3 reactions.
The model file names no subsystems; reactions are grouped by the subsystem or pathway that their identifiers have in BiGG, VMH, KEGG or MetaCyc, so a group may be only a fragment of its pathway.

- ser-L + 5,6,7,8-Tetrahydrofolate → 5,10-Methylenetetrahydrofolate + H2O + Glycine in the cytosol. GHMT2, no gene assigned.
- thr-L ⇌ Acetaldehyde + Glycine in the cytosol. THRAr, no gene assigned.
- L-2-Amino-3-oxobutanoate + Coenzyme A → Glycine + Acetyl-CoA in the cytosol. GLYATi, no gene assigned.

Subsystem: Glycine, serine, alanine, and threonine metabolism